# Propanoate metabolism - Bacillus sp. 1NLA3E
KEGG pathway baci00640
Organism: Bacillus sp. 1NLA3E (Prokaryotes > Bacteria > Bacilli > Bacillus)
Genes are placed on KEGG's reference pathway by orthology. The organism may not use every step.
Class: Metabolism > Carbohydrate metabolism

## Propanoyl-CoA metabolism, propanoyl-CoA => succinyl-CoA (module M00741, partly present)
1) Propanoyl-CoA => (S)-Methylmalonyl-CoA. ATP + Propanoyl-CoA + HCO3- <=> ADP + Orthophosphate + (S)-Methylmalonyl-CoA (R01859, EC 6.4.1.3). Catalysed by propionyl-CoA carboxylase beta subunit: B1NLA3E_15320.
2) (S)-Methylmalonyl-CoA <=> (R)-Methylmalonyl-CoA. (R)-Methylmalonyl-CoA <=> (S)-Methylmalonyl-CoA (R02765, EC 5.1.99.1). Catalysed by methylmalonyl-CoA/ethylmalonyl-CoA epimerase: B1NLA3E_15325.
3) (R)-Methylmalonyl-CoA <=> Succinyl-CoA (R00833, EC 5.4.99.2). Catalysed by methylmalonyl-CoA mutase: B1NLA3E_15350, B1NLA3E_15355.

## Further reactions
* Propanoyl-CoA <=> Propenoyl-CoA. Electron-transferring flavoprotein + Propanoyl-CoA <=> Reduced electron-transferring flavoprotein + Propenoyl-CoA (R04432, EC 1.3.8.1). Catalysed by butyryl-CoA dehydrogenase: B1NLA3E_21650.
* 3-Oxopropanoate => Acetyl-CoA. 3-Oxopropanoate + CoA + NAD+ <=> Acetyl-CoA + CO2 + NADH + H+ (R00705, EC 1.2.1.18, 1.2.1.27). Catalysed by malonate-semialdehyde dehydrogenase (acetylating) / methylmalonate-semialdehyde dehydrogenase: B1NLA3E_11155, B1NLA3E_17930.
* 3-Oxopropanoate => Acetyl-CoA. 3-Oxopropanoate + CoA + NADP+ <=> Acetyl-CoA + CO2 + NADPH + H+ (R00706, EC 1.2.1.18). Catalysed by malonate-semialdehyde dehydrogenase (acetylating) / methylmalonate-semialdehyde dehydrogenase: B1NLA3E_11155, B1NLA3E_17930.
* Oxaloacetate + Propanoyl-CoA <=> 2-Methylcitrate. 2-Methylcitrate + CoA <=> Propanoyl-CoA + Oxaloacetate + H2O (R00931, EC 2.3.3.5). Catalysed by 2-methylcitrate synthase: B1NLA3E_17155.
* (Z)-But-2-ene-1,2,3-tricarboxylate <=> (2S,3R)-3-Hydroxybutane-1,2,3-tricarboxylate. (2S,3R)-3-Hydroxybutane-1,2,3-tricarboxylate <=> (Z)-But-2-ene-1,2,3-tricarboxylate + H2O (R04425, EC 4.2.1.99). Catalysed by aconitate hydratase A / 2-methylisocitrate dehydratase: B1NLA3E_10615.
* (2S,3R)-3-Hydroxybutane-1,2,3-tricarboxylate <=> Succinate. (2S,3R)-3-Hydroxybutane-1,2,3-tricarboxylate <=> Pyruvate + Succinate (R00409, EC 4.1.3.30). Catalysed by isocitrate/methylisocitrate lyase: B1NLA3E_01645.
* Propanoyl-CoA <=> Propionyladenylate. Propionyladenylate + CoA <=> AMP + Propanoyl-CoA (R00926, EC 6.2.1.1). Catalysed by acetyl-CoA synthetase: B1NLA3E_03080, B1NLA3E_17330, B1NLA3E_17410.
* Propionyladenylate <=> Propanoate. ATP + Propanoate <=> Diphosphate + Propionyladenylate (R01354, EC 6.2.1.1). Catalysed by acetyl-CoA synthetase: B1NLA3E_03080, B1NLA3E_17330, B1NLA3E_17410.
* Propanoyl-CoA => 2-Oxobutanoate. 2 Oxidized ferredoxin + 2-Oxobutanoate + CoA <=> 2 Reduced ferredoxin + Propanoyl-CoA + CO2 + 2 H+ (R01199, EC 1.2.7.1). Catalysed by pyruvate ferredoxin oxidoreductase alpha subunit: B1NLA3E_05260; pyruvate ferredoxin oxidoreductase gamma subunit: B1NLA3E_05255.
* Propanoyl phosphate <=> Propanoyl-CoA. Propanoyl-CoA + Orthophosphate <=> Propanoyl phosphate + CoA (R00921, EC 2.3.1.8). Catalysed by phosphate acetyltransferase: eutD (B1NLA3E_21760).
* 2-Oxobutanoate <=> Propanoyl-CoA. 2-Oxobutanoate + CoA <=> Propanoyl-CoA + Formate (R06987, EC 2.3.1.54). Catalysed by formate C-acetyltransferase: B1NLA3E_07140, B1NLA3E_12870.
* Thiamin diphosphate + 2-Oxobutanoate => 2-(alpha-Hydroxypropyl)thiamine diphosphate. 2-Oxobutanoate + Thiamin diphosphate <=> 2-(alpha-Hydroxypropyl)thiamine diphosphate + CO2 (R10996, EC 1.2.4.4). Catalysed by 2-oxoisovalerate dehydrogenase E1 component subunit alpha: B1NLA3E_15375; 2-oxoisovalerate dehydrogenase E1 component subunit beta: B1NLA3E_15370.
* 2-(alpha-Hydroxypropyl)thiamine diphosphate + Enzyme N6-(lipoyl)lysine <=> Enzyme N6-(S-propyldihydrolipoyl)lysine + Thiamin diphosphate (R10997, EC 1.2.4.4). Catalysed by 2-oxoisovalerate dehydrogenase E1 component subunit alpha: B1NLA3E_15375; 2-oxoisovalerate dehydrogenase E1 component subunit beta: B1NLA3E_15370.
* Enzyme N6-(S-propyldihydrolipoyl)lysine => Enzyme N6-(dihydrolipoyl)lysine + Propanoyl-CoA. Propanoyl-CoA + Enzyme N6-(dihydrolipoyl)lysine <=> CoA + Enzyme N6-(S-propyldihydrolipoyl)lysine (R10998, EC 2.3.1.168). Catalysed by 2-oxoisovalerate dehydrogenase E2 component (dihydrolipoyl transacylase): B1NLA3E_15365.
* Enzyme N6-(dihydrolipoyl)lysine => Enzyme N6-(lipoyl)lysine. Enzyme N6-(dihydrolipoyl)lysine + NAD+ <=> Enzyme N6-(lipoyl)lysine + NADH + H+ (R07618, EC 1.8.1.4). Catalysed by dihydrolipoyl dehydrogenase: B1NLA3E_05740, acoL (B1NLA3E_12370), B1NLA3E_15380.
* Propanoate <=> Propanoyl phosphate. ATP + Propanoate <=> ADP + Propanoyl phosphate (R01353, EC 2.7.2.1). Catalysed by acetate kinase: B1NLA3E_17280.
* Propenoyl-CoA => Propanoyl-CoA. Propanoyl-CoA + NADP+ <=> Propenoyl-CoA + NADPH + H+ (R00919, EC 1.3.1.-). Catalysed by acrylyl-CoA reductase (NADPH): B1NLA3E_08045.
* Acetyl-CoA => Malonyl-CoA. ATP + Acetyl-CoA + HCO3- <=> ADP + Orthophosphate + Malonyl-CoA (R00742, EC 6.4.1.2). Catalysed by acetyl-CoA carboxylase, biotin carboxylase subunit: B1NLA3E_07730, B1NLA3E_15470; acetyl-CoA carboxylase carboxyl transferase subunit alpha: B1NLA3E_17185; acetyl-CoA carboxylase carboxyl transferase subunit beta: B1NLA3E_17190; acetyl-CoA carboxylase biotin carboxyl carrier protein: B1NLA3E_07735, B1NLA3E_15475.
* (S)-Methylmalonate semialdehyde => Propanoyl-CoA. (S)-Methylmalonate semialdehyde + CoA + NAD+ <=> Propanoyl-CoA + CO2 + NADH + H+ (R00935, EC 1.2.1.27). Catalysed by malonate-semialdehyde dehydrogenase (acetylating) / methylmalonate-semialdehyde dehydrogenase: B1NLA3E_11155, B1NLA3E_17930.
* Succinate <=> Succinyl-CoA. ATP + Succinate + CoA <=> ADP + Orthophosphate + Succinyl-CoA (R00405, EC 6.2.1.5). Catalysed by succinyl-CoA synthetase alpha subunit: B1NLA3E_06525; succinyl-CoA synthetase beta subunit: sucC (B1NLA3E_06520).
* 2-Hydroxybutanoic acid <=> 2-Oxobutanoate. 2-Hydroxybutanoic acid + NAD+ <=> 2-Oxobutanoate + NADH + H+ (R01000, EC 1.1.1.27). Catalysed by L-lactate dehydrogenase: B1NLA3E_01485, B1NLA3E_15870.
* Glycerone phosphate => Methylglyoxal. Glycerone phosphate <=> Methylglyoxal + Orthophosphate (R01016, EC 4.2.3.3). Catalysed by methylglyoxal synthase: mgsA (B1NLA3E_14700).
* (S)-Lactaldehyde <=> Methylglyoxal. (S)-Lactaldehyde + NADP+ <=> Methylglyoxal + NADPH + H+ (R02260, EC 1.1.1.283). Catalysed by methylglyoxal/glyoxal reductase: B1NLA3E_12155.
